1496.5999.PATRIC.KEGGprot.bhi (csbl/cdifficile_diet_interactions): Propanoate metabolism
Organism: an organism or community that the file does not name
8 reactions and 14 genes.
The model file names no subsystems; reactions are grouped by the subsystem or pathway that their identifiers have in BiGG, VMH, KEGG or MetaCyc, so a group may be only a fragment of its pathway.
The model names genes by KEGG entries, such as dmi:Desmer_1800. These are probably homologs, not this organism's own genes.

- Lactoyl-CoA <-> Acrylyl-CoA + H2O in the cytosol. Lactoyl-CoA hydro-lyase (EC 4.2.1.54), encoded by dmi:Desmer_1800 or meg:DKB62_04100 or cno:NT01CX_2368.
- Glycerone-phosphate -> 2-Oxopropanal + Phosphate in the cytosol. Glycerone-Phosphate Phosphate-Lyase (Methylglyoxal-Forming) (EC 4.2.3.3), encoded by cdf:CD630_11530.
- Propionate + ATP + CoA <-> ADP + Phosphate + Propionyl-CoA in the cytosol. Propanoate:CoA ligase (ADP-forming) (EC 6.2.1.13), encoded by tgg:A3K92_07265.
- Propionyl-CoA + Phosphate <-> Propionyl phosphate + CoA in the cytosol. PTAALT-RXN (EC 2.3.1.-, 2.3.1.222, 2.3.1.8), encoded by cdc:CD196_2524 or rtg:NCTC13098_06494 or pdc:CDIF630_02124.
- ATP + Propionate <-> ADP + Propionyl phosphate in the cytosol. ATP:propanoate phosphotransferase (EC 2.7.2.1, 2.7.2.15), encoded by cdf:CD630_11750.
- Acetate + Acetoacetyl-CoA <-> Acetyl-CoA + Acetoacetate in the cytosol. Acetoacetyl-CoA:acetate CoA-transferase (EC 2.8.3.-, 2.8.3.8), encoded by cdf:CD630_26780 or cdc:CD196_2518.
- 2-Hydroxybutyrate + NAD <-> NADH + H+ + 2-Oxobutyrate in the cytosol. 2-Hydroxybutyrate:NAD+ oxidoreductase (EC 1.1.1.27), encoded by vcp:H9L18_04950 or cdf:CD630_21640.
- Propanal + NADH + H+ <-> Optal + NAD in the cytosol. Propane-1,3-diol:NAD+ 1-oxidoreductase (EC 1.1.1.1, 1.1.1.202), encoded by pdc:CDIF630_02111.

Genes: dmi:Desmer_1800, meg:DKB62_04100, cno:NT01CX_2368, cdc:CD196_2524, rtg:NCTC13098_06494, pdc:CDIF630_02124, cdf:CD630_11530, tgg:A3K92_07265, cdf:CD630_26780, cdc:CD196_2518, cdf:CD630_11750, vcp:H9L18_04950, cdf:CD630_21640, pdc:CDIF630_02111